pcSecKmarx (edkerk/pcSecYeastSpecies): Transport (part 61 of 103)
Organism: an organism or community that the file does not name
21455 reactions and 269 genes.
The model file names no subsystems; reactions are grouped by the subsystem or pathway that their identifiers have in BiGG, VMH, KEGG or MetaCyc, so a group may be only a fragment of its pathway.

reaction | equation | compartment | EC | gene rule | PMID
KLMA_50332_Post_translation_PSTA_sec_BIP_NEFS_complex | 15 ATP [cytoplasm] + 15 H2O [cytoplasm] + KLMA 50332 translocate 3 [cytoplasm] → 15 H+ [cytoplasm] + 15 ADP [cytoplasm] + 15 phosphate [cytoplasm] + KLMA_50332 [endoplasmic reticulum] | several | - | - | -
KLMA_50332_Survaliancecplx formation of misfoled protein_Yos9p_Hrd1p_Hrd3p | 8 Ubiquitin for Transfer [cytoplasm] + KLMA_50332_misf_G5 [endoplasmic reticulum] → 8 Ubiquitin [cytoplasm] + KLMA 50332 misf G6 [cytoplasm] | several | - | - | -
KLMA 50332 mature LDSV Arf1p Sec3p Sec5p Sec6p Sec8p Sec10p Sec15p Exo70p Exo84p Sec4p Chc1p Clc1p | H2O [cytoplasm] + GTP [cytoplasm] + KLMA 50332 mature[Golgi] [Golgi] → H+ [cytoplasm] + phosphate [cytoplasm] + GDP [cytoplasm] + KLMA_50332_folding [cell envelope] | several | - | - | -
r_1310_8_fwd_complex_formation | KLMA_50332_folding [cell envelope] → r 1310 8 fwd complex [cytoplasm] | several | - | - | -
r_1310_8_rvs_complex_formation | KLMA_50332_folding [cell envelope] → r 1310 8 rvs complex [cytoplasm] | several | - | - | -
r_1360_8_fwd_complex_formation | KLMA_50332_folding [cell envelope] → r 1360 8 fwd complex [cytoplasm] | several | - | - | -
r_1360_8_rvs_complex_formation | KLMA_50332_folding [cell envelope] → r 1360 8 rvs complex [cytoplasm] | several | - | - | -
r_1478_20_fwd_complex_formation | KLMA_50332_folding [cell envelope] → r 1478 20 fwd complex [cytoplasm] | several | - | - | -
r_1478_20_rvs_complex_formation | KLMA_50332_folding [cell envelope] → r 1478 20 rvs complex [cytoplasm] | several | - | - | -
Importing KLMA_50333 into m | KLMA 50333 peptide [cytoplasm] → KLMA 50333 peptide [mitochondrion] | several | - | - | -
export KLMA_50333 subunit from m | KLMA 50333 subunit [mitochondrion] → KLMA 50333 subunit [cytoplasm] | several | - | - | -
KLMA_50360_Post_translation_PSTA_sec_BIP_NEFS_complex | 14 ATP [cytoplasm] + 14 H2O [cytoplasm] + KLMA 50360 translocate 3 [cytoplasm] → 14 H+ [cytoplasm] + 14 ADP [cytoplasm] + 14 phosphate [cytoplasm] + KLMA_50360 [endoplasmic reticulum] | several | - | - | -
KLMA_50360_Survaliancecplx formation of misfoled protein_Yos9p_Hrd1p_Hrd3p | 8 Ubiquitin for Transfer [cytoplasm] + KLMA_50360_misf_G5 [endoplasmic reticulum] → 8 Ubiquitin [cytoplasm] + KLMA 50360 misf G6 [cytoplasm] | several | - | - | -
KLMA 50360 mature LDSV Arf1p Sec3p Sec5p Sec6p Sec8p Sec10p Sec15p Exo70p Exo84p Sec4p Chc1p Clc1p | H2O [cytoplasm] + GTP [cytoplasm] + KLMA 50360 mature[Golgi] [Golgi] → H+ [cytoplasm] + phosphate [cytoplasm] + GDP [cytoplasm] + KLMA_50360_folding [cell envelope] | several | - | - | -
r_1321_8_fwd_complex_formation | KLMA_50360_folding [cell envelope] → r 1321 8 fwd complex [cytoplasm] | several | - | - | -
r_1321_8_rvs_complex_formation | KLMA_50360_folding [cell envelope] → r 1321 8 rvs complex [cytoplasm] | several | - | - | -
r_1323_8_fwd_complex_formation | KLMA_50360_folding [cell envelope] → r 1323 8 fwd complex [cytoplasm] | several | - | - | -
r_1323_8_rvs_complex_formation | KLMA_50360_folding [cell envelope] → r 1323 8 rvs complex [cytoplasm] | several | - | - | -
r_1324_8_fwd_complex_formation | KLMA_50360_folding [cell envelope] → r 1324 8 fwd complex [cytoplasm] | several | - | - | -
r_1324_8_rvs_complex_formation | KLMA_50360_folding [cell envelope] → r 1324 8 rvs complex [cytoplasm] | several | - | - | -
r_1326_7_fwd_complex_formation | KLMA_50360_folding [cell envelope] → r 1326 7 fwd complex [cytoplasm] | several | - | - | -
r_1326_7_rvs_complex_formation | KLMA_50360_folding [cell envelope] → r 1326 7 rvs complex [cytoplasm] | several | - | - | -
r_1331_8_fwd_complex_formation | KLMA_50360_folding [cell envelope] → r 1331 8 fwd complex [cytoplasm] | several | - | - | -
r_1331_8_rvs_complex_formation | KLMA_50360_folding [cell envelope] → r 1331 8 rvs complex [cytoplasm] | several | - | - | -
r_1334_8_fwd_complex_formation | KLMA_50360_folding [cell envelope] → r 1334 8 fwd complex [cytoplasm] | several | - | - | -
r_1334_8_rvs_complex_formation | KLMA_50360_folding [cell envelope] → r 1334 8 rvs complex [cytoplasm] | several | - | - | -
r_1335_8_fwd_complex_formation | KLMA_50360_folding [cell envelope] → r 1335 8 fwd complex [cytoplasm] | several | - | - | -
r_1335_8_rvs_complex_formation | KLMA_50360_folding [cell envelope] → r 1335 8 rvs complex [cytoplasm] | several | - | - | -
r_1336_8_fwd_complex_formation | KLMA_50360_folding [cell envelope] → r 1336 8 fwd complex [cytoplasm] | several | - | - | -
r_1336_8_rvs_complex_formation | KLMA_50360_folding [cell envelope] → r 1336 8 rvs complex [cytoplasm] | several | - | - | -
r_1337_8_fwd_complex_formation | KLMA_50360_folding [cell envelope] → r 1337 8 fwd complex [cytoplasm] | several | - | - | -
r_1337_8_rvs_complex_formation | KLMA_50360_folding [cell envelope] → r 1337 8 rvs complex [cytoplasm] | several | - | - | -
r_1338_8_fwd_complex_formation | KLMA_50360_folding [cell envelope] → r 1338 8 fwd complex [cytoplasm] | several | - | - | -
r_1338_8_rvs_complex_formation | KLMA_50360_folding [cell envelope] → r 1338 8 rvs complex [cytoplasm] | several | - | - | -
r_1339_8_fwd_complex_formation | KLMA_50360_folding [cell envelope] → r 1339 8 fwd complex [cytoplasm] | several | - | - | -
r_1339_8_rvs_complex_formation | KLMA_50360_folding [cell envelope] → r 1339 8 rvs complex [cytoplasm] | several | - | - | -
r_1343_8_fwd_complex_formation | KLMA_50360_folding [cell envelope] → r 1343 8 fwd complex [cytoplasm] | several | - | - | -
r_1343_8_rvs_complex_formation | KLMA_50360_folding [cell envelope] → r 1343 8 rvs complex [cytoplasm] | several | - | - | -
r_1344_8_fwd_complex_formation | KLMA_50360_folding [cell envelope] → r 1344 8 fwd complex [cytoplasm] | several | - | - | -
r_1344_8_rvs_complex_formation | KLMA_50360_folding [cell envelope] → r 1344 8 rvs complex [cytoplasm] | several | - | - | -
r_1350_8_fwd_complex_formation | KLMA_50360_folding [cell envelope] → r 1350 8 fwd complex [cytoplasm] | several | - | - | -
r_1350_8_rvs_complex_formation | KLMA_50360_folding [cell envelope] → r 1350 8 rvs complex [cytoplasm] | several | - | - | -
r_1355_8_fwd_complex_formation | KLMA_50360_folding [cell envelope] → r 1355 8 fwd complex [cytoplasm] | several | - | - | -
r_1355_8_rvs_complex_formation | KLMA_50360_folding [cell envelope] → r 1355 8 rvs complex [cytoplasm] | several | - | - | -
r_1380_8_fwd_complex_formation | KLMA_50360_folding [cell envelope] → r 1380 8 fwd complex [cytoplasm] | several | - | - | -
r_1380_8_rvs_complex_formation | KLMA_50360_folding [cell envelope] → r 1380 8 rvs complex [cytoplasm] | several | - | - | -
r_1381_8_fwd_complex_formation | KLMA_50360_folding [cell envelope] → r 1381 8 fwd complex [cytoplasm] | several | - | - | -
r_1381_8_rvs_complex_formation | KLMA_50360_folding [cell envelope] → r 1381 8 rvs complex [cytoplasm] | several | - | - | -
r_1382_9_fwd_complex_formation | KLMA_50360_folding [cell envelope] → r 1382 9 fwd complex [cytoplasm] | several | - | - | -
r_1382_9_rvs_complex_formation | KLMA_50360_folding [cell envelope] → r 1382 9 rvs complex [cytoplasm] | several | - | - | -
r_1383_3_fwd_complex_formation | KLMA_50360_folding [cell envelope] → r 1383 3 fwd complex [cytoplasm] | several | - | - | -
r_1383_3_rvs_complex_formation | KLMA_50360_folding [cell envelope] → r 1383 3 rvs complex [cytoplasm] | several | - | - | -
r_1390_8_fwd_complex_formation | KLMA_50360_folding [cell envelope] → r 1390 8 fwd complex [cytoplasm] | several | - | - | -
r_1390_8_rvs_complex_formation | KLMA_50360_folding [cell envelope] → r 1390 8 rvs complex [cytoplasm] | several | - | - | -
r_1392_8_fwd_complex_formation | KLMA_50360_folding [cell envelope] → r 1392 8 fwd complex [cytoplasm] | several | - | - | -
r_1392_8_rvs_complex_formation | KLMA_50360_folding [cell envelope] → r 1392 8 rvs complex [cytoplasm] | several | - | - | -
r_1395_7_fwd_complex_formation | KLMA_50360_folding [cell envelope] → r 1395 7 fwd complex [cytoplasm] | several | - | - | -
r_1395_7_rvs_complex_formation | KLMA_50360_folding [cell envelope] → r 1395 7 rvs complex [cytoplasm] | several | - | - | -
r_1398_8_fwd_complex_formation | KLMA_50360_folding [cell envelope] → r 1398 8 fwd complex [cytoplasm] | several | - | - | -
r_1398_8_rvs_complex_formation | KLMA_50360_folding [cell envelope] → r 1398 8 rvs complex [cytoplasm] | several | - | - | -
r_1426_7_fwd_complex_formation | KLMA_50360_folding [cell envelope] → r 1426 7 fwd complex [cytoplasm] | several | - | - | -
r_1426_7_rvs_complex_formation | KLMA_50360_folding [cell envelope] → r 1426 7 rvs complex [cytoplasm] | several | - | - | -
r_1434_7_fwd_complex_formation | KLMA_50360_folding [cell envelope] → r 1434 7 fwd complex [cytoplasm] | several | - | - | -
r_1434_7_rvs_complex_formation | KLMA_50360_folding [cell envelope] → r 1434 7 rvs complex [cytoplasm] | several | - | - | -
KLMA_50361_Post_translation_PSTA_sec_BIP_NEFS_complex | 14 ATP [cytoplasm] + 14 H2O [cytoplasm] + KLMA 50361 translocate 3 [cytoplasm] → 14 H+ [cytoplasm] + 14 ADP [cytoplasm] + 14 phosphate [cytoplasm] + KLMA_50361 [endoplasmic reticulum] | several | - | - | -
KLMA_50361_Survaliancecplx formation of misfoled protein_Yos9p_Hrd1p_Hrd3p | 8 Ubiquitin for Transfer [cytoplasm] + KLMA_50361_misf_G5 [endoplasmic reticulum] → 8 Ubiquitin [cytoplasm] + KLMA 50361 misf G6 [cytoplasm] | several | - | - | -
KLMA 50361 mature LDSV Arf1p Sec3p Sec5p Sec6p Sec8p Sec10p Sec15p Exo70p Exo84p Sec4p Chc1p Clc1p | H2O [cytoplasm] + GTP [cytoplasm] + KLMA 50361 mature[Golgi] [Golgi] → H+ [cytoplasm] + phosphate [cytoplasm] + GDP [cytoplasm] + KLMA_50361_folding [cell envelope] | several | - | - | -
r_1321_9_fwd_complex_formation | KLMA_50361_folding [cell envelope] → r 1321 9 fwd complex [cytoplasm] | several | - | - | -
r_1321_9_rvs_complex_formation | KLMA_50361_folding [cell envelope] → r 1321 9 rvs complex [cytoplasm] | several | - | - | -
r_1323_9_fwd_complex_formation | KLMA_50361_folding [cell envelope] → r 1323 9 fwd complex [cytoplasm] | several | - | - | -
r_1323_9_rvs_complex_formation | KLMA_50361_folding [cell envelope] → r 1323 9 rvs complex [cytoplasm] | several | - | - | -
r_1324_9_fwd_complex_formation | KLMA_50361_folding [cell envelope] → r 1324 9 fwd complex [cytoplasm] | several | - | - | -
r_1324_9_rvs_complex_formation | KLMA_50361_folding [cell envelope] → r 1324 9 rvs complex [cytoplasm] | several | - | - | -
r_1326_8_fwd_complex_formation | KLMA_50361_folding [cell envelope] → r 1326 8 fwd complex [cytoplasm] | several | - | - | -
r_1326_8_rvs_complex_formation | KLMA_50361_folding [cell envelope] → r 1326 8 rvs complex [cytoplasm] | several | - | - | -
r_1331_9_fwd_complex_formation | KLMA_50361_folding [cell envelope] → r 1331 9 fwd complex [cytoplasm] | several | - | - | -
r_1331_9_rvs_complex_formation | KLMA_50361_folding [cell envelope] → r 1331 9 rvs complex [cytoplasm] | several | - | - | -
r_1334_9_fwd_complex_formation | KLMA_50361_folding [cell envelope] → r 1334 9 fwd complex [cytoplasm] | several | - | - | -
r_1334_9_rvs_complex_formation | KLMA_50361_folding [cell envelope] → r 1334 9 rvs complex [cytoplasm] | several | - | - | -
r_1335_9_fwd_complex_formation | KLMA_50361_folding [cell envelope] → r 1335 9 fwd complex [cytoplasm] | several | - | - | -
r_1335_9_rvs_complex_formation | KLMA_50361_folding [cell envelope] → r 1335 9 rvs complex [cytoplasm] | several | - | - | -
r_1336_9_fwd_complex_formation | KLMA_50361_folding [cell envelope] → r 1336 9 fwd complex [cytoplasm] | several | - | - | -
r_1336_9_rvs_complex_formation | KLMA_50361_folding [cell envelope] → r 1336 9 rvs complex [cytoplasm] | several | - | - | -
r_1337_9_fwd_complex_formation | KLMA_50361_folding [cell envelope] → r 1337 9 fwd complex [cytoplasm] | several | - | - | -
r_1337_9_rvs_complex_formation | KLMA_50361_folding [cell envelope] → r 1337 9 rvs complex [cytoplasm] | several | - | - | -
r_1338_9_fwd_complex_formation | KLMA_50361_folding [cell envelope] → r 1338 9 fwd complex [cytoplasm] | several | - | - | -
r_1338_9_rvs_complex_formation | KLMA_50361_folding [cell envelope] → r 1338 9 rvs complex [cytoplasm] | several | - | - | -
r_1339_9_fwd_complex_formation | KLMA_50361_folding [cell envelope] → r 1339 9 fwd complex [cytoplasm] | several | - | - | -
r_1339_9_rvs_complex_formation | KLMA_50361_folding [cell envelope] → r 1339 9 rvs complex [cytoplasm] | several | - | - | -
r_1343_9_fwd_complex_formation | KLMA_50361_folding [cell envelope] → r 1343 9 fwd complex [cytoplasm] | several | - | - | -
r_1343_9_rvs_complex_formation | KLMA_50361_folding [cell envelope] → r 1343 9 rvs complex [cytoplasm] | several | - | - | -
r_1344_9_fwd_complex_formation | KLMA_50361_folding [cell envelope] → r 1344 9 fwd complex [cytoplasm] | several | - | - | -
r_1344_9_rvs_complex_formation | KLMA_50361_folding [cell envelope] → r 1344 9 rvs complex [cytoplasm] | several | - | - | -
r_1350_9_fwd_complex_formation | KLMA_50361_folding [cell envelope] → r 1350 9 fwd complex [cytoplasm] | several | - | - | -
r_1350_9_rvs_complex_formation | KLMA_50361_folding [cell envelope] → r 1350 9 rvs complex [cytoplasm] | several | - | - | -
r_1355_9_fwd_complex_formation | KLMA_50361_folding [cell envelope] → r 1355 9 fwd complex [cytoplasm] | several | - | - | -
r_1355_9_rvs_complex_formation | KLMA_50361_folding [cell envelope] → r 1355 9 rvs complex [cytoplasm] | several | - | - | -
r_1380_9_fwd_complex_formation | KLMA_50361_folding [cell envelope] → r 1380 9 fwd complex [cytoplasm] | several | - | - | -
r_1380_9_rvs_complex_formation | KLMA_50361_folding [cell envelope] → r 1380 9 rvs complex [cytoplasm] | several | - | - | -
r_1381_9_fwd_complex_formation | KLMA_50361_folding [cell envelope] → r 1381 9 fwd complex [cytoplasm] | several | - | - | -
r_1381_9_rvs_complex_formation | KLMA_50361_folding [cell envelope] → r 1381 9 rvs complex [cytoplasm] | several | - | - | -
r_1382_10_fwd_complex_formation | KLMA_50361_folding [cell envelope] → r 1382 10 fwd complex [cytoplasm] | several | - | - | -
r_1382_10_rvs_complex_formation | KLMA_50361_folding [cell envelope] → r 1382 10 rvs complex [cytoplasm] | several | - | - | -
r_1383_4_fwd_complex_formation | KLMA_50361_folding [cell envelope] → r 1383 4 fwd complex [cytoplasm] | several | - | - | -
r_1383_4_rvs_complex_formation | KLMA_50361_folding [cell envelope] → r 1383 4 rvs complex [cytoplasm] | several | - | - | -
r_1390_9_fwd_complex_formation | KLMA_50361_folding [cell envelope] → r 1390 9 fwd complex [cytoplasm] | several | - | - | -
r_1390_9_rvs_complex_formation | KLMA_50361_folding [cell envelope] → r 1390 9 rvs complex [cytoplasm] | several | - | - | -
r_1392_9_fwd_complex_formation | KLMA_50361_folding [cell envelope] → r 1392 9 fwd complex [cytoplasm] | several | - | - | -
r_1392_9_rvs_complex_formation | KLMA_50361_folding [cell envelope] → r 1392 9 rvs complex [cytoplasm] | several | - | - | -
r_1395_8_fwd_complex_formation | KLMA_50361_folding [cell envelope] → r 1395 8 fwd complex [cytoplasm] | several | - | - | -
r_1395_8_rvs_complex_formation | KLMA_50361_folding [cell envelope] → r 1395 8 rvs complex [cytoplasm] | several | - | - | -
r_1398_9_fwd_complex_formation | KLMA_50361_folding [cell envelope] → r 1398 9 fwd complex [cytoplasm] | several | - | - | -
r_1398_9_rvs_complex_formation | KLMA_50361_folding [cell envelope] → r 1398 9 rvs complex [cytoplasm] | several | - | - | -
r_1426_8_fwd_complex_formation | KLMA_50361_folding [cell envelope] → r 1426 8 fwd complex [cytoplasm] | several | - | - | -
r_1426_8_rvs_complex_formation | KLMA_50361_folding [cell envelope] → r 1426 8 rvs complex [cytoplasm] | several | - | - | -
r_1434_8_fwd_complex_formation | KLMA_50361_folding [cell envelope] → r 1434 8 fwd complex [cytoplasm] | several | - | - | -
r_1434_8_rvs_complex_formation | KLMA_50361_folding [cell envelope] → r 1434 8 rvs complex [cytoplasm] | several | - | - | -
KLMA_50362 Signal peptidase | H2O [cytoplasm] + KLMA 50362 translocate 3 [cytoplasm] → KLMA_50362 [endoplasmic reticulum] + KLMA_50362_sp [endoplasmic reticulum] | several | - | - | -
KLMA_50362_export sp to cytosol | KLMA_50362_sp [endoplasmic reticulum] → KLMA 50362 sp [cytoplasm] | several | - | - | -
KLMA_50362_Survaliancecplx formation of misfoled protein_Yos9p_Hrd1p_Hrd3p | 8 Ubiquitin for Transfer [cytoplasm] + KLMA_50362_misf_G5 [endoplasmic reticulum] → 8 Ubiquitin [cytoplasm] + KLMA 50362 misf G6 [cytoplasm] | several | - | - | -
KLMA 50362 mature LDSV Arf1p Sec3p Sec5p Sec6p Sec8p Sec10p Sec15p Exo70p Exo84p Sec4p Chc1p Clc1p | H2O [cytoplasm] + GTP [cytoplasm] + KLMA 50362 mature[Golgi] [Golgi] → H+ [cytoplasm] + phosphate [cytoplasm] + GDP [cytoplasm] + KLMA_50362_folding [cell envelope] | several | - | - | -
r_1321_10_fwd_complex_formation | KLMA_50362_folding [cell envelope] → r 1321 10 fwd complex [cytoplasm] | several | - | - | -
r_1321_10_rvs_complex_formation | KLMA_50362_folding [cell envelope] → r 1321 10 rvs complex [cytoplasm] | several | - | - | -
r_1323_10_fwd_complex_formation | KLMA_50362_folding [cell envelope] → r 1323 10 fwd complex [cytoplasm] | several | - | - | -
r_1323_10_rvs_complex_formation | KLMA_50362_folding [cell envelope] → r 1323 10 rvs complex [cytoplasm] | several | - | - | -
r_1324_10_fwd_complex_formation | KLMA_50362_folding [cell envelope] → r 1324 10 fwd complex [cytoplasm] | several | - | - | -
r_1324_10_rvs_complex_formation | KLMA_50362_folding [cell envelope] → r 1324 10 rvs complex [cytoplasm] | several | - | - | -
r_1326_9_fwd_complex_formation | KLMA_50362_folding [cell envelope] → r 1326 9 fwd complex [cytoplasm] | several | - | - | -
r_1326_9_rvs_complex_formation | KLMA_50362_folding [cell envelope] → r 1326 9 rvs complex [cytoplasm] | several | - | - | -
r_1331_10_fwd_complex_formation | KLMA_50362_folding [cell envelope] → r 1331 10 fwd complex [cytoplasm] | several | - | - | -
r_1331_10_rvs_complex_formation | KLMA_50362_folding [cell envelope] → r 1331 10 rvs complex [cytoplasm] | several | - | - | -
r_1334_10_fwd_complex_formation | KLMA_50362_folding [cell envelope] → r 1334 10 fwd complex [cytoplasm] | several | - | - | -
r_1334_10_rvs_complex_formation | KLMA_50362_folding [cell envelope] → r 1334 10 rvs complex [cytoplasm] | several | - | - | -
r_1335_10_fwd_complex_formation | KLMA_50362_folding [cell envelope] → r 1335 10 fwd complex [cytoplasm] | several | - | - | -
r_1335_10_rvs_complex_formation | KLMA_50362_folding [cell envelope] → r 1335 10 rvs complex [cytoplasm] | several | - | - | -
r_1336_10_fwd_complex_formation | KLMA_50362_folding [cell envelope] → r 1336 10 fwd complex [cytoplasm] | several | - | - | -
r_1336_10_rvs_complex_formation | KLMA_50362_folding [cell envelope] → r 1336 10 rvs complex [cytoplasm] | several | - | - | -
r_1337_10_fwd_complex_formation | KLMA_50362_folding [cell envelope] → r 1337 10 fwd complex [cytoplasm] | several | - | - | -
r_1337_10_rvs_complex_formation | KLMA_50362_folding [cell envelope] → r 1337 10 rvs complex [cytoplasm] | several | - | - | -
r_1338_10_fwd_complex_formation | KLMA_50362_folding [cell envelope] → r 1338 10 fwd complex [cytoplasm] | several | - | - | -
r_1338_10_rvs_complex_formation | KLMA_50362_folding [cell envelope] → r 1338 10 rvs complex [cytoplasm] | several | - | - | -
r_1339_10_fwd_complex_formation | KLMA_50362_folding [cell envelope] → r 1339 10 fwd complex [cytoplasm] | several | - | - | -
r_1339_10_rvs_complex_formation | KLMA_50362_folding [cell envelope] → r 1339 10 rvs complex [cytoplasm] | several | - | - | -
r_1343_10_fwd_complex_formation | KLMA_50362_folding [cell envelope] → r 1343 10 fwd complex [cytoplasm] | several | - | - | -
r_1343_10_rvs_complex_formation | KLMA_50362_folding [cell envelope] → r 1343 10 rvs complex [cytoplasm] | several | - | - | -
r_1344_10_fwd_complex_formation | KLMA_50362_folding [cell envelope] → r 1344 10 fwd complex [cytoplasm] | several | - | - | -
r_1344_10_rvs_complex_formation | KLMA_50362_folding [cell envelope] → r 1344 10 rvs complex [cytoplasm] | several | - | - | -
r_1350_10_fwd_complex_formation | KLMA_50362_folding [cell envelope] → r 1350 10 fwd complex [cytoplasm] | several | - | - | -
r_1350_10_rvs_complex_formation | KLMA_50362_folding [cell envelope] → r 1350 10 rvs complex [cytoplasm] | several | - | - | -
r_1355_10_fwd_complex_formation | KLMA_50362_folding [cell envelope] → r 1355 10 fwd complex [cytoplasm] | several | - | - | -
r_1355_10_rvs_complex_formation | KLMA_50362_folding [cell envelope] → r 1355 10 rvs complex [cytoplasm] | several | - | - | -
r_1380_10_fwd_complex_formation | KLMA_50362_folding [cell envelope] → r 1380 10 fwd complex [cytoplasm] | several | - | - | -
r_1380_10_rvs_complex_formation | KLMA_50362_folding [cell envelope] → r 1380 10 rvs complex [cytoplasm] | several | - | - | -
r_1381_10_fwd_complex_formation | KLMA_50362_folding [cell envelope] → r 1381 10 fwd complex [cytoplasm] | several | - | - | -
r_1381_10_rvs_complex_formation | KLMA_50362_folding [cell envelope] → r 1381 10 rvs complex [cytoplasm] | several | - | - | -
r_1382_11_fwd_complex_formation | KLMA_50362_folding [cell envelope] → r 1382 11 fwd complex [cytoplasm] | several | - | - | -
r_1382_11_rvs_complex_formation | KLMA_50362_folding [cell envelope] → r 1382 11 rvs complex [cytoplasm] | several | - | - | -
r_1383_5_fwd_complex_formation | KLMA_50362_folding [cell envelope] → r 1383 5 fwd complex [cytoplasm] | several | - | - | -
r_1383_5_rvs_complex_formation | KLMA_50362_folding [cell envelope] → r 1383 5 rvs complex [cytoplasm] | several | - | - | -
r_1390_10_fwd_complex_formation | KLMA_50362_folding [cell envelope] → r 1390 10 fwd complex [cytoplasm] | several | - | - | -
r_1390_10_rvs_complex_formation | KLMA_50362_folding [cell envelope] → r 1390 10 rvs complex [cytoplasm] | several | - | - | -
r_1392_10_fwd_complex_formation | KLMA_50362_folding [cell envelope] → r 1392 10 fwd complex [cytoplasm] | several | - | - | -
r_1392_10_rvs_complex_formation | KLMA_50362_folding [cell envelope] → r 1392 10 rvs complex [cytoplasm] | several | - | - | -
r_1395_9_fwd_complex_formation | KLMA_50362_folding [cell envelope] → r 1395 9 fwd complex [cytoplasm] | several | - | - | -
r_1395_9_rvs_complex_formation | KLMA_50362_folding [cell envelope] → r 1395 9 rvs complex [cytoplasm] | several | - | - | -
r_1398_10_fwd_complex_formation | KLMA_50362_folding [cell envelope] → r 1398 10 fwd complex [cytoplasm] | several | - | - | -
r_1398_10_rvs_complex_formation | KLMA_50362_folding [cell envelope] → r 1398 10 rvs complex [cytoplasm] | several | - | - | -
r_1426_9_fwd_complex_formation | KLMA_50362_folding [cell envelope] → r 1426 9 fwd complex [cytoplasm] | several | - | - | -
r_1426_9_rvs_complex_formation | KLMA_50362_folding [cell envelope] → r 1426 9 rvs complex [cytoplasm] | several | - | - | -
r_1434_9_fwd_complex_formation | KLMA_50362_folding [cell envelope] → r 1434 9 fwd complex [cytoplasm] | several | - | - | -
r_1434_9_rvs_complex_formation | KLMA_50362_folding [cell envelope] → r 1434 9 rvs complex [cytoplasm] | several | - | - | -
KLMA_50363_Post_translation_PSTA_sec_BIP_NEFS_complex | 14 ATP [cytoplasm] + 14 H2O [cytoplasm] + KLMA 50363 translocate 3 [cytoplasm] → 14 H+ [cytoplasm] + 14 ADP [cytoplasm] + 14 phosphate [cytoplasm] + KLMA_50363 [endoplasmic reticulum] | several | - | - | -
KLMA_50363_Survaliancecplx formation of misfoled protein_Yos9p_Hrd1p_Hrd3p | 8 Ubiquitin for Transfer [cytoplasm] + KLMA_50363_misf_G5 [endoplasmic reticulum] → 8 Ubiquitin [cytoplasm] + KLMA 50363 misf G6 [cytoplasm] | several | - | - | -
KLMA 50363 mature LDSV Arf1p Sec3p Sec5p Sec6p Sec8p Sec10p Sec15p Exo70p Exo84p Sec4p Chc1p Clc1p | H2O [cytoplasm] + GTP [cytoplasm] + KLMA 50363 mature[Golgi] [Golgi] → H+ [cytoplasm] + phosphate [cytoplasm] + GDP [cytoplasm] + KLMA_50363_folding [cell envelope] | several | - | - | -
r_1321_19_fwd_complex_formation | KLMA_50363_folding [cell envelope] → r 1321 19 fwd complex [cytoplasm] | several | - | - | -
r_1321_19_rvs_complex_formation | KLMA_50363_folding [cell envelope] → r 1321 19 rvs complex [cytoplasm] | several | - | - | -
r_1323_19_fwd_complex_formation | KLMA_50363_folding [cell envelope] → r 1323 19 fwd complex [cytoplasm] | several | - | - | -
r_1323_19_rvs_complex_formation | KLMA_50363_folding [cell envelope] → r 1323 19 rvs complex [cytoplasm] | several | - | - | -
r_1324_19_fwd_complex_formation | KLMA_50363_folding [cell envelope] → r 1324 19 fwd complex [cytoplasm] | several | - | - | -
r_1324_19_rvs_complex_formation | KLMA_50363_folding [cell envelope] → r 1324 19 rvs complex [cytoplasm] | several | - | - | -
r_1326_12_fwd_complex_formation | KLMA_50363_folding [cell envelope] → r 1326 12 fwd complex [cytoplasm] | several | - | - | -
r_1326_12_rvs_complex_formation | KLMA_50363_folding [cell envelope] → r 1326 12 rvs complex [cytoplasm] | several | - | - | -
r_1331_19_fwd_complex_formation | KLMA_50363_folding [cell envelope] → r 1331 19 fwd complex [cytoplasm] | several | - | - | -
r_1331_19_rvs_complex_formation | KLMA_50363_folding [cell envelope] → r 1331 19 rvs complex [cytoplasm] | several | - | - | -
r_1334_19_fwd_complex_formation | KLMA_50363_folding [cell envelope] → r 1334 19 fwd complex [cytoplasm] | several | - | - | -
r_1334_19_rvs_complex_formation | KLMA_50363_folding [cell envelope] → r 1334 19 rvs complex [cytoplasm] | several | - | - | -
r_1335_19_fwd_complex_formation | KLMA_50363_folding [cell envelope] → r 1335 19 fwd complex [cytoplasm] | several | - | - | -
r_1335_19_rvs_complex_formation | KLMA_50363_folding [cell envelope] → r 1335 19 rvs complex [cytoplasm] | several | - | - | -
r_1336_19_fwd_complex_formation | KLMA_50363_folding [cell envelope] → r 1336 19 fwd complex [cytoplasm] | several | - | - | -
r_1336_19_rvs_complex_formation | KLMA_50363_folding [cell envelope] → r 1336 19 rvs complex [cytoplasm] | several | - | - | -
r_1337_19_fwd_complex_formation | KLMA_50363_folding [cell envelope] → r 1337 19 fwd complex [cytoplasm] | several | - | - | -
r_1337_19_rvs_complex_formation | KLMA_50363_folding [cell envelope] → r 1337 19 rvs complex [cytoplasm] | several | - | - | -
r_1338_19_fwd_complex_formation | KLMA_50363_folding [cell envelope] → r 1338 19 fwd complex [cytoplasm] | several | - | - | -
r_1338_19_rvs_complex_formation | KLMA_50363_folding [cell envelope] → r 1338 19 rvs complex [cytoplasm] | several | - | - | -
r_1339_19_fwd_complex_formation | KLMA_50363_folding [cell envelope] → r 1339 19 fwd complex [cytoplasm] | several | - | - | -
r_1339_19_rvs_complex_formation | KLMA_50363_folding [cell envelope] → r 1339 19 rvs complex [cytoplasm] | several | - | - | -
r_1343_19_fwd_complex_formation | KLMA_50363_folding [cell envelope] → r 1343 19 fwd complex [cytoplasm] | several | - | - | -
r_1343_19_rvs_complex_formation | KLMA_50363_folding [cell envelope] → r 1343 19 rvs complex [cytoplasm] | several | - | - | -
r_1344_19_fwd_complex_formation | KLMA_50363_folding [cell envelope] → r 1344 19 fwd complex [cytoplasm] | several | - | - | -
r_1344_19_rvs_complex_formation | KLMA_50363_folding [cell envelope] → r 1344 19 rvs complex [cytoplasm] | several | - | - | -
r_1350_19_fwd_complex_formation | KLMA_50363_folding [cell envelope] → r 1350 19 fwd complex [cytoplasm] | several | - | - | -
r_1350_19_rvs_complex_formation | KLMA_50363_folding [cell envelope] → r 1350 19 rvs complex [cytoplasm] | several | - | - | -
r_1355_19_fwd_complex_formation | KLMA_50363_folding [cell envelope] → r 1355 19 fwd complex [cytoplasm] | several | - | - | -
r_1355_19_rvs_complex_formation | KLMA_50363_folding [cell envelope] → r 1355 19 rvs complex [cytoplasm] | several | - | - | -
r_1380_17_fwd_complex_formation | KLMA_50363_folding [cell envelope] → r 1380 17 fwd complex [cytoplasm] | several | - | - | -
r_1380_17_rvs_complex_formation | KLMA_50363_folding [cell envelope] → r 1380 17 rvs complex [cytoplasm] | several | - | - | -
r_1381_17_fwd_complex_formation | KLMA_50363_folding [cell envelope] → r 1381 17 fwd complex [cytoplasm] | several | - | - | -
r_1381_17_rvs_complex_formation | KLMA_50363_folding [cell envelope] → r 1381 17 rvs complex [cytoplasm] | several | - | - | -
r_1382_20_fwd_complex_formation | KLMA_50363_folding [cell envelope] → r 1382 20 fwd complex [cytoplasm] | several | - | - | -
r_1382_20_rvs_complex_formation | KLMA_50363_folding [cell envelope] → r 1382 20 rvs complex [cytoplasm] | several | - | - | -
r_1383_8_fwd_complex_formation | KLMA_50363_folding [cell envelope] → r 1383 8 fwd complex [cytoplasm] | several | - | - | -
r_1383_8_rvs_complex_formation | KLMA_50363_folding [cell envelope] → r 1383 8 rvs complex [cytoplasm] | several | - | - | -
r_1390_19_fwd_complex_formation | KLMA_50363_folding [cell envelope] → r 1390 19 fwd complex [cytoplasm] | several | - | - | -
r_1390_19_rvs_complex_formation | KLMA_50363_folding [cell envelope] → r 1390 19 rvs complex [cytoplasm] | several | - | - | -
r_1392_13_fwd_complex_formation | KLMA_50363_folding [cell envelope] → r 1392 13 fwd complex [cytoplasm] | several | - | - | -
r_1392_13_rvs_complex_formation | KLMA_50363_folding [cell envelope] → r 1392 13 rvs complex [cytoplasm] | several | - | - | -
r_1395_12_fwd_complex_formation | KLMA_50363_folding [cell envelope] → r 1395 12 fwd complex [cytoplasm] | several | - | - | -
r_1395_12_rvs_complex_formation | KLMA_50363_folding [cell envelope] → r 1395 12 rvs complex [cytoplasm] | several | - | - | -
r_1398_19_fwd_complex_formation | KLMA_50363_folding [cell envelope] → r 1398 19 fwd complex [cytoplasm] | several | - | - | -
r_1398_19_rvs_complex_formation | KLMA_50363_folding [cell envelope] → r 1398 19 rvs complex [cytoplasm] | several | - | - | -
r_1426_12_fwd_complex_formation | KLMA_50363_folding [cell envelope] → r 1426 12 fwd complex [cytoplasm] | several | - | - | -
r_1426_12_rvs_complex_formation | KLMA_50363_folding [cell envelope] → r 1426 12 rvs complex [cytoplasm] | several | - | - | -
r_1434_12_fwd_complex_formation | KLMA_50363_folding [cell envelope] → r 1434 12 fwd complex [cytoplasm] | several | - | - | -
r_1434_12_rvs_complex_formation | KLMA_50363_folding [cell envelope] → r 1434 12 rvs complex [cytoplasm] | several | - | - | -
KLMA_50364_Post_translation_PSTA_sec_BIP_NEFS_complex | 14 ATP [cytoplasm] + 14 H2O [cytoplasm] + KLMA 50364 translocate 3 [cytoplasm] → 14 H+ [cytoplasm] + 14 ADP [cytoplasm] + 14 phosphate [cytoplasm] + KLMA_50364 [endoplasmic reticulum] | several | - | - | -
KLMA_50364_Survaliancecplx formation of misfoled protein_Yos9p_Hrd1p_Hrd3p | 8 Ubiquitin for Transfer [cytoplasm] + KLMA_50364_misf_G5 [endoplasmic reticulum] → 8 Ubiquitin [cytoplasm] + KLMA 50364 misf G6 [cytoplasm] | several | - | - | -
KLMA 50364 mature LDSV Arf1p Sec3p Sec5p Sec6p Sec8p Sec10p Sec15p Exo70p Exo84p Sec4p Chc1p Clc1p | H2O [cytoplasm] + GTP [cytoplasm] + KLMA 50364 mature[Golgi] [Golgi] → H+ [cytoplasm] + phosphate [cytoplasm] + GDP [cytoplasm] + KLMA_50364_folding [cell envelope] | several | - | - | -
r_1321_20_fwd_complex_formation | KLMA_50364_folding [cell envelope] → r 1321 20 fwd complex [cytoplasm] | several | - | - | -
r_1321_20_rvs_complex_formation | KLMA_50364_folding [cell envelope] → r 1321 20 rvs complex [cytoplasm] | several | - | - | -
r_1323_20_fwd_complex_formation | KLMA_50364_folding [cell envelope] → r 1323 20 fwd complex [cytoplasm] | several | - | - | -
r_1323_20_rvs_complex_formation | KLMA_50364_folding [cell envelope] → r 1323 20 rvs complex [cytoplasm] | several | - | - | -
r_1324_20_fwd_complex_formation | KLMA_50364_folding [cell envelope] → r 1324 20 fwd complex [cytoplasm] | several | - | - | -
r_1324_20_rvs_complex_formation | KLMA_50364_folding [cell envelope] → r 1324 20 rvs complex [cytoplasm] | several | - | - | -
r_1326_13_fwd_complex_formation | KLMA_50364_folding [cell envelope] → r 1326 13 fwd complex [cytoplasm] | several | - | - | -
r_1326_13_rvs_complex_formation | KLMA_50364_folding [cell envelope] → r 1326 13 rvs complex [cytoplasm] | several | - | - | -
r_1331_20_fwd_complex_formation | KLMA_50364_folding [cell envelope] → r 1331 20 fwd complex [cytoplasm] | several | - | - | -
r_1331_20_rvs_complex_formation | KLMA_50364_folding [cell envelope] → r 1331 20 rvs complex [cytoplasm] | several | - | - | -
r_1334_20_fwd_complex_formation | KLMA_50364_folding [cell envelope] → r 1334 20 fwd complex [cytoplasm] | several | - | - | -
r_1334_20_rvs_complex_formation | KLMA_50364_folding [cell envelope] → r 1334 20 rvs complex [cytoplasm] | several | - | - | -
r_1335_20_fwd_complex_formation | KLMA_50364_folding [cell envelope] → r 1335 20 fwd complex [cytoplasm] | several | - | - | -
r_1335_20_rvs_complex_formation | KLMA_50364_folding [cell envelope] → r 1335 20 rvs complex [cytoplasm] | several | - | - | -
r_1336_20_fwd_complex_formation | KLMA_50364_folding [cell envelope] → r 1336 20 fwd complex [cytoplasm] | several | - | - | -
r_1336_20_rvs_complex_formation | KLMA_50364_folding [cell envelope] → r 1336 20 rvs complex [cytoplasm] | several | - | - | -
r_1337_20_fwd_complex_formation | KLMA_50364_folding [cell envelope] → r 1337 20 fwd complex [cytoplasm] | several | - | - | -
r_1337_20_rvs_complex_formation | KLMA_50364_folding [cell envelope] → r 1337 20 rvs complex [cytoplasm] | several | - | - | -
r_1338_20_fwd_complex_formation | KLMA_50364_folding [cell envelope] → r 1338 20 fwd complex [cytoplasm] | several | - | - | -
r_1338_20_rvs_complex_formation | KLMA_50364_folding [cell envelope] → r 1338 20 rvs complex [cytoplasm] | several | - | - | -
r_1339_20_fwd_complex_formation | KLMA_50364_folding [cell envelope] → r 1339 20 fwd complex [cytoplasm] | several | - | - | -
r_1339_20_rvs_complex_formation | KLMA_50364_folding [cell envelope] → r 1339 20 rvs complex [cytoplasm] | several | - | - | -
r_1343_20_fwd_complex_formation | KLMA_50364_folding [cell envelope] → r 1343 20 fwd complex [cytoplasm] | several | - | - | -
r_1343_20_rvs_complex_formation | KLMA_50364_folding [cell envelope] → r 1343 20 rvs complex [cytoplasm] | several | - | - | -
r_1344_20_fwd_complex_formation | KLMA_50364_folding [cell envelope] → r 1344 20 fwd complex [cytoplasm] | several | - | - | -
r_1344_20_rvs_complex_formation | KLMA_50364_folding [cell envelope] → r 1344 20 rvs complex [cytoplasm] | several | - | - | -
r_1350_20_fwd_complex_formation | KLMA_50364_folding [cell envelope] → r 1350 20 fwd complex [cytoplasm] | several | - | - | -
r_1350_20_rvs_complex_formation | KLMA_50364_folding [cell envelope] → r 1350 20 rvs complex [cytoplasm] | several | - | - | -
r_1355_20_fwd_complex_formation | KLMA_50364_folding [cell envelope] → r 1355 20 fwd complex [cytoplasm] | several | - | - | -
r_1355_20_rvs_complex_formation | KLMA_50364_folding [cell envelope] → r 1355 20 rvs complex [cytoplasm] | several | - | - | -
r_1380_18_fwd_complex_formation | KLMA_50364_folding [cell envelope] → r 1380 18 fwd complex [cytoplasm] | several | - | - | -
r_1380_18_rvs_complex_formation | KLMA_50364_folding [cell envelope] → r 1380 18 rvs complex [cytoplasm] | several | - | - | -
r_1381_18_fwd_complex_formation | KLMA_50364_folding [cell envelope] → r 1381 18 fwd complex [cytoplasm] | several | - | - | -
r_1381_18_rvs_complex_formation | KLMA_50364_folding [cell envelope] → r 1381 18 rvs complex [cytoplasm] | several | - | - | -
r_1382_21_fwd_complex_formation | KLMA_50364_folding [cell envelope] → r 1382 21 fwd complex [cytoplasm] | several | - | - | -
r_1382_21_rvs_complex_formation | KLMA_50364_folding [cell envelope] → r 1382 21 rvs complex [cytoplasm] | several | - | - | -
r_1390_20_fwd_complex_formation | KLMA_50364_folding [cell envelope] → r 1390 20 fwd complex [cytoplasm] | several | - | - | -
r_1390_20_rvs_complex_formation | KLMA_50364_folding [cell envelope] → r 1390 20 rvs complex [cytoplasm] | several | - | - | -
r_1392_14_fwd_complex_formation | KLMA_50364_folding [cell envelope] → r 1392 14 fwd complex [cytoplasm] | several | - | - | -
r_1392_14_rvs_complex_formation | KLMA_50364_folding [cell envelope] → r 1392 14 rvs complex [cytoplasm] | several | - | - | -
r_1395_13_fwd_complex_formation | KLMA_50364_folding [cell envelope] → r 1395 13 fwd complex [cytoplasm] | several | - | - | -
r_1395_13_rvs_complex_formation | KLMA_50364_folding [cell envelope] → r 1395 13 rvs complex [cytoplasm] | several | - | - | -
r_1398_20_fwd_complex_formation | KLMA_50364_folding [cell envelope] → r 1398 20 fwd complex [cytoplasm] | several | - | - | -
r_1398_20_rvs_complex_formation | KLMA_50364_folding [cell envelope] → r 1398 20 rvs complex [cytoplasm] | several | - | - | -
r_1426_13_fwd_complex_formation | KLMA_50364_folding [cell envelope] → r 1426 13 fwd complex [cytoplasm] | several | - | - | -
r_1426_13_rvs_complex_formation | KLMA_50364_folding [cell envelope] → r 1426 13 rvs complex [cytoplasm] | several | - | - | -
r_1434_13_fwd_complex_formation | KLMA_50364_folding [cell envelope] → r 1434 13 fwd complex [cytoplasm] | several | - | - | -
r_1434_13_rvs_complex_formation | KLMA_50364_folding [cell envelope] → r 1434 13 rvs complex [cytoplasm] | several | - | - | -
r_1562_20_fwd_complex_formation | KLMA_50364_folding [cell envelope] → r 1562 20 fwd complex [cytoplasm] | several | - | - | -
r_1562_20_rvs_complex_formation | KLMA_50364_folding [cell envelope] → r 1562 20 rvs complex [cytoplasm] | several | - | - | -
KLMA_50368 Signal peptidase | H2O [cytoplasm] + KLMA 50368 translocate 3 [cytoplasm] → KLMA_50368 [endoplasmic reticulum] + KLMA_50368_sp [endoplasmic reticulum] | several | - | - | -
KLMA_50368_OG_EROG_Pmt2p_Pmt5p_Pmt1p_Pmt6p_Pmt4p_Pmt3p_complex ER O-glycosylation | 6 dolichyl D-mannosyl phosphate [endoplasmic reticulum] + KLMA_50368 [endoplasmic reticulum] → 6 dolichyl phosphate[endoplasmic reticulum] + KLMA_50368_OG_M1 [endoplasmic reticulum] | several | - | - | -